# Butanoate metabolism - Verrucomicrobia bacterium IMCC26134
KEGG pathway vba00650
Organism: Verrucomicrobia bacterium IMCC26134 (Prokaryotes > Bacteria > Verrucomicrobiota > unclassified Verrucomicrobia)
Genes are placed on KEGG's reference pathway by orthology. The organism may not use every step.
Class: Metabolism > Carbohydrate metabolism

## Reactions
- Succinate <=> Fumarate. Quinone + Succinate <=> Hydroquinone + Fumarate (R02164, EC 1.3.5.1). Catalysed by succinate dehydrogenase flavoprotein subunit: sdhA (IMCC26134_11240); succinate dehydrogenase iron-sulfur subunit: IMCC26134_11235; succinate dehydrogenase cytochrome b subunit: IMCC26134_11245.
- Pyruvate => (S)-2-Acetolactate. (S)-2-Acetolactate + CO2 <=> 2 Pyruvate (R00226, EC 2.2.1.6). Catalysed by acetolactate synthase I/II/III large subunit: IMCC26134_03190, IMCC26134_07890; acetolactate synthase I/III small subunit: IMCC26134_07215.
- Pyruvate => Acetyl-CoA. 2 Reduced ferredoxin + Acetyl-CoA + CO2 + 2 H+ <=> 2 Oxidized ferredoxin + Pyruvate + CoA (R01196, EC 1.2.7.1, 1.2.7.11). Catalysed by 2-oxoglutarate/2-oxoacid ferredoxin oxidoreductase subunit alpha: IMCC26134_04345; 2-oxoglutarate/2-oxoacid ferredoxin oxidoreductase subunit beta: IMCC26134_04350; pyruvate-ferredoxin/flavodoxin oxidoreductase: IMCC26134_01740.
- Crotonoyl-CoA => Butanoyl-CoA. Butanoyl-CoA + NAD+ <=> Crotonoyl-CoA + NADH + H+ (R01171, EC 1.3.1.44). Catalysed by enoyl-[acyl-carrier protein] reductase / trans-2-enoyl-CoA reductase (NAD+): IMCC26134_03725.
- Glutaconyl-1-CoA => Crotonoyl-CoA. Glutaconyl-1-CoA <=> Crotonoyl-CoA + CO2 (R03028, EC 1.3.8.6, 7.2.4.5). Catalysed by carboxybiotin decarboxylase: IMCC26134_02905; glutaconyl-CoA/methylmalonyl-CoA decarboxylase subunit gamma: IMCC26134_02915.
